Path2Models BMID000000141865: Polyketide sugar unit biosynthesis
Organism: Hahella chejuensis (strain KCTC 2396)
4 reactions and 10 genes.
The model assigns no subsystems; reactions are grouped by the KEGG pathway of their KEGG reaction, so a group may be only a fragment of its pathway. Arrows are two-way because the pipeline did not curate directions.

reaction | equation | compartment | EC | gene rule | PMID
dTDP-6-deoxy-L-talose:NADP+ 4-oxidoreductase | H(+) + dTDP-4-dehydro-6-deoxy-L-mannose(2-) + NADPH <=> NADP(+) + dTDP-6-deoxy-beta-L-mannose | intracellular | 1.1.1.133, 1.1.1.134 | HCH_00259 or HCH_01716 or HCH_02410 or MetaCyc_GHAL_2327_MONOMER | -
dTDP-4-dehydro-6-deoxy-D-glucose 3,5-epimerase | dTDP-4-dehydro-6-deoxy-L-mannose(2-) <=> dTDP-4-dehydro-6-deoxy-alpha-D-glucose | intracellular | 5.1.3.13 | HCH_02409 or MetaCyc_GHAL_2326_MONOMER | -
dTDPglucose 4,6-hydro-lyase | H2O + dTDP-4-dehydro-6-deoxy-alpha-D-glucose <=> dTDP-alpha-D-glucose | intracellular | 4.2.1.46 | HCH_02406 or MetaCyc_GHAL_2324_MONOMER | -
dTTP:alpha-D-glucose-1-phosphate thymidylyltransferase | H(+) + diphosphate(3-) + dTDP-alpha-D-glucose <=> H(+) + dTTP(3-) + alpha-D-glucose 1-phosphate(2-) | intracellular | 2.7.7.24, 2.7.7.33 | HCH_02408 or MetaCyc_GHAL_2325_MONOMER | -

Genes: HCH_00259, HCH_01716, HCH_02410, MetaCyc_GHAL_2327_MONOMER, HCH_02409, MetaCyc_GHAL_2326_MONOMER, HCH_02406, MetaCyc_GHAL_2324_MONOMER, HCH_02408, MetaCyc_GHAL_2325_MONOMER